NAD metabolism in Brevibacillus borstelensis AK1
Subsystem of AGORA 1.03 Brevibacillus borstelensis AK1, a genome-scale metabolic model of Brevibacillus borstelensis AK1. It holds 19 reactions and 22 genes.

reaction | equation | compartment | EC | gene rule | PMID
L-aspartate oxidase | L-aspartate(1-) + Water + O2 -> Hydrogen peroxide + Ammonium + Oxaloacetate | cytosol | 1.4.3.16, 1.4.3.2 | g.31926.CDS.3977 | -
L-aspartate oxidase | L-aspartate(1-) + Fumarate -> proton + Iminoaspartate + Succinate | cytosol | 1.5.99 | - | -
quinolinate synthase | Dihydroxyacetone phosphate + Iminoaspartate -> 2 Water + hydrogenphosphate + quinolinate(2-) | cytosol | 2.5.1.72 | 1300222.3.peg.4047 | -
Nicotinate-Nucleotide Diphosphorylase (Carboxylating) | 2 proton + 5-Phospho-alpha-D-ribose 1-diphosphate + quinolinate(2-) -> carbon dioxide + Nicotinate D-ribonucleotide + Diphosphate | cytosol | 2.4.2.19 | 1300222.3.peg.4064 | -
Nicotinate-Nucleotide Adenylyltransferase | ATP + proton + Nicotinate D-ribonucleotide -> Deamino-NAD+ + Diphosphate | cytosol | 2.7.7.1, 2.7.7.18 | 1300222.3.peg.4376 or 1300222.3.peg.989 | -
NAD synthase (nh3) | ATP + Deamino-NAD+ + Ammonium -> AMP + proton + Nicotinamide adenine dinucleotide + Diphosphate | cytosol | 6.3.1.5, 6.3.5.1 | 1300222.3.peg.947 or 1300222.3.peg.990 | -
NAD Synthase (Glutamine-Hydrolysing) | ATP + Deamino-NAD+ + L-glutamine + Water -> AMP + L-glutamate(1-) + proton + Nicotinamide adenine dinucleotide + Diphosphate | cytosol | 6.3.5.1 | - | -
Nicotinate-nucleotide dimethylbenzimidazole phosphoribosyltransferase | 5,6-Dimethylbenzimidazole + Nicotinate D-ribonucleotide -> N1-(5-Phospho-alpha-D-ribosyl)-5,6-dimethylbenzimidazole + proton + Nicotinate | cytosol | 2.4.2.21 | g.31926.CDS.2804 | -
NAPRTase | proton + Nicotinate + 5-Phospho-alpha-D-ribose 1-diphosphate -> Nicotinate D-ribonucleotide + Diphosphate | cytosol | 2.4.2.11 | g.31926.CDS.1832 or g.31926.CDS.3504 | -
Nicotinate D-Ribonucleotide Phosphohydrolase | Water + Nicotinate D-ribonucleotide -> Nicotinate D-ribonucleoside + hydrogenphosphate | cytosol | 3.1.3.-, 3.1.3.5 | g.31926.CDS.1099 | -
nucleotide phosphatase | proton + Nicotinate + alpha-D-Ribose 1-phosphate <-> Nicotinate D-ribonucleoside + hydrogenphosphate | cytosol | 2.4.2.1 | g.31926.CDS.4847 or g.31926.CDS.1717 or g.31926.CDS.2235 | -
L-aspartate oxidase | L-aspartate(1-) + O2 -> Hydrogen peroxide + proton + Iminoaspartate | cytosol | 1.4.3.16 | g.31926.CDS.3977 | -
L-aspartate oxidase | L-aspartate(1-) + FMN -> Reduced FMN + proton + Iminoaspartate | cytosol | - | 1300222.3.peg.4063 | -
NAD Kinase | ATP + Nicotinamide adenine dinucleotide -> ADP + proton + Nicotinamide adenine dinucleotide phosphate | cytosol | 2.7.1.23 | g.31926.CDS.4287 or g.31926.CDS.1416 | -
NAD kinase (dTTP) | dTTP + Nicotinamide adenine dinucleotide -> dTDP + proton + Nicotinamide adenine dinucleotide phosphate | cytosol | 2.7.1.23 | g.31926.CDS.4287 or g.31926.CDS.1416 | -
nicotinamide-nucleotide adenylyltransferase | ATP + proton + NMN -> Nicotinamide adenine dinucleotide + Diphosphate | cytosol | 2.7.7.1, 2.7.7.18 | g.31926.CDS.780 or (g.31926.CDS.1502 or g.31926.CDS.4796) | -
NMN phosphatase | ADP + proton + NMN -> ATP + N-Ribosylnicotinamide | cytosol | - | g.31926.CDS.700 | -
Purine-Nucleoside Phosphorylase | hydrogenphosphate + N-Ribosylnicotinamide <-> proton + Nicotinamide + alpha-D-Ribose 1-phosphate | cytosol | 2.4.2, 2.4.2.1 | g.31926.CDS.1717 or g.31926.CDS.2235 or g.31926.CDS.4847 | -
nicotinamidase | Water + Nicotinamide -> Nicotinate + Ammonium | cytosol | 3.5.1.19 | g.31926.CDS.948 | -

Genes: g.31926.CDS.3977, 1300222.3.peg.4063, g.31926.CDS.4287, g.31926.CDS.1416, 1300222.3.peg.947, 1300222.3.peg.990, g.31926.CDS.1832, g.31926.CDS.3504, g.31926.CDS.780, g.31926.CDS.1502, g.31926.CDS.4796, g.31926.CDS.700, g.31926.CDS.948, 1300222.3.peg.4376, 1300222.3.peg.989, g.31926.CDS.2804, 1300222.3.peg.4064, g.31926.CDS.4847, g.31926.CDS.1717, g.31926.CDS.2235, g.31926.CDS.1099, 1300222.3.peg.4047